AGORA 1.03 Anaerotruncus colihominis DSM 17241: genome-scale metabolic model of Anaerotruncus colihominis DSM 17241
AGORA reconstructs the metabolism of human gut microbes semi-automatically (Magnusdottir et al. 2017, PMID 27893703).

The model has 1090 reactions, 1001 metabolites and 750 genes. Metabolites by compartment: cytosol 885, extracellular space 116.

Subsystems (reactions, genes):
- Glycerophospholipid metabolism: 152, 21
- Exchange/demand reaction: 128, 113
- Transport, extracellular: 125, 158
- Fatty acid synthesis: 103, 12
- Nucleotide interconversion: 64, 37
- Vitamin B12 metabolism: 32, 17
- Lipopolysaccharide biosynthesis: 30, 3
- Glycolysis/gluconeogenesis: 27, 29
- Cell wall biosynthesis: 25, 19
- Valine, leucine, and isoleucine metabolism: 18, 18
- Peptide metabolism: 18, 3
- Glycine, serine, alanine, and threonine metabolism: 17, 21
- Pentose phosphate pathway: 17, 34
- Purine catabolism: 15, 19
- Pyruvate metabolism: 15, 28
- Arginine and proline metabolism: 15, 24
- Pyrimidine catabolism: 15, 12
- Aminosugar metabolism: 14, 19
- Methionine and cysteine metabolism: 13, 16
- Starch and sucrose metabolism: 13, 6
- Purine synthesis: 11, 10
- Histidine metabolism: 11, 10
- Terpenoid backbone biosynthesis: 11, 7
- Phenylalanine metabolism: 11, 11
- Folate metabolism: 11, 6
- Citric acid cycle: 11, 13
- NAD metabolism: 11, 9
- Pentose and glucuronate interconversions: 9, 10
- Glyoxylate and dicarboxylate metabolism: 9, 10
- Lysine metabolism: 8, 7
- Fatty acid oxidation: 8, 5
- CoA synthesis: 8, 6
- Alanine and aspartate metabolism: 8, 13
- Butanoate metabolism: 7, 6
- Vitamin B6 metabolism: 7, 5
- Thiamine metabolism: 7, 9
- Fructose and mannose metabolism: 7, 9
- Tryptophan metabolism: 6, 5
- Pyrimidine synthesis: 6, 9
- Reactions with no subsystem: 6, 4
- Urea cycle: 5, 6
- Galactose metabolism: 5, 6
- Glutamate metabolism: 5, 9
- Tyrosine metabolism: 4, 3
- Vitamin B2 metabolism: 4, 3
- Heme synthesis: 4, 4
- Inositol phosphate metabolism: 4, 2
- Unassigned: 4, 6
- Propanoate metabolism: 3, 5
- Cholesterol metabolism: 3, 2
- Nucleotide salvage pathway: 3, 2
- Biotin metabolism: 2, 1
- Nucleotide sugar metabolism: 2, 2
- tRNA Charging: 2, 1
- ROS detoxification: 2, 3
- Tropane, piperidine and pyridine alkaloid biosynthesis: 1, 0
- Glutathione metabolism: 1, 3
- Ascorbate and aldarate metabolism: 1, 1
- Nitrogen metabolism: 1, 0
- Miscellaneous: 1, 0
- Oxidative phosphorylation: 1, 1
- Others: 1, 0
- Selenoamino acid metabolism: 1, 1
- Sulfur metabolism: 1, 1

Biomass reaction biomass536: 0.0078094 acyl carrier protein + 0.029088 Peptidoglycan polymer (n subunits) + 0.50006 L-alanine + 0.0078094 S-Adenosyl-L-methionine + 0.28827 L-argininium(1+) + 0.23468 L-asparagine + 0.23468 L-aspartate(1-) + 40.1701 ATP + 0.0078094 calcium(2+) + 0.0078094 Chloride + 0.0078094 Coenzyme A + 0.0078094 Co2+ + 0.029088 core oligosaccharide lipid A + 0.12988 CTP + 0.0078094 Cu2+ + 0.08898 L-cysteine + 0.011747 dATP + 0.011747 dCTP + 0.011747 dGTP + DNA replication + 0.011747 dTTP + 0.0078094 Flavin adenine dinucleotide oxidized + 0.0078094 Fe2+ + 0.0078094 Fe3+ + 0.25601 L-glutamine + 0.25601 L-glutamate(1-) + 0.5958 Glycine + 0.2091 GTP + 34.7965 Water + 0.092623 L-histidine + 0.28255 L-isoleucine + 0.0078094 potassium + 0.43866 L-leucine + 0.33355 L-lysinium(1+) + 0.14934 L-methionine + 0.0078094 magnesium + 0.0078094 Mn2+ + 0.0078094 Nicotinamide adenine dinucleotide + 0.0078094 Nicotinamide adenine dinucleotide phosphate + 0.18056 L-phenylalanine + 0.21543 L-proline + Protein biosynthesis + 0.0078094 Pyridoxal 5-phosphate + 0.0078094 Riboflavin + RNA transcription + 0.2097 L-serine + 0.0078094 sulfate + 0.24665 L-threonine + 0.055157 L-tryptophan + 0.13425 L-tyrosine + 0.029088 Undecaprenyl diphosphate + 0.14027 UTP + 0.4116 L-valine + 0.0078094 Zinc => 0.029088 Peptidoglycan polymer (n-1 subunits) + 40 ADP + 0.0078094 apoprotein + Produced biomass + 40 proton + 39.9922 hydrogenphosphate + 0.6024 Diphosphate